One carbon pool by folate - Altererythrobacter sp. N1
KEGG pathway altn00670
Organism: Altererythrobacter sp. N1 (Prokaryotes > Bacteria > Alphaproteobacteria > Altererythrobacter)
Derived from the reference map by orthology, which does not show that the pathway is active here.
Only part of this genome's gene assignments is listed here.
Class: Metabolism > Metabolism of cofactors and vitamins

C1-unit interconversion, prokaryotes (module M00140, partly present)
1. Tetrahydrofolate <=> 5,10-Methylenetetrahydrofolate. 5,10-Methylenetetrahydrofolate + Glycine + H2O <=> Tetrahydrofolate + L-Serine (R00945, EC 2.1.2.1). Catalysed by glycine hydroxymethyltransferase: LBX01_11375.
2. 5,10-Methylenetetrahydrofolate <=> 5,10-Methenyltetrahydrofolate. 5,10-Methylenetetrahydrofolate + NADP+ <=> 5,10-Methenyltetrahydrofolate + NADPH (R01220, EC 1.5.1.5). Catalysed by methylenetetrahydrofolate dehydrogenase (NADP+) / methenyltetrahydrofolate cyclohydrolase: folD (LBX01_07800).
3. 5,10-Methenyltetrahydrofolate <=> 10-Formyltetrahydrofolate. 5,10-Methenyltetrahydrofolate + H2O <=> 10-Formyltetrahydrofolate + H+ (R01655, EC 3.5.4.9). Catalysed by methylenetetrahydrofolate dehydrogenase (NADP+) / methenyltetrahydrofolate cyclohydrolase: folD.
4. 10-Formyltetrahydrofolate <=> Tetrahydrofolate. Reaction R00943.

Methionine degradation (module M00035, partly present)
1. L-Methionine => S-Adenosyl-L-methionine. Orthophosphate + Diphosphate + S-Adenosyl-L-methionine <=> ATP + L-Methionine + H2O (R00177, EC 2.5.1.6). Catalysed by S-adenosylmethionine synthetase: metK (LBX01_01375).
2. S-Adenosyl-L-methionine => S-Adenosyl-L-homocysteine. Reaction R04858.
3. S-Adenosyl-L-homocysteine => L-Homocysteine. S-Adenosyl-L-homocysteine + H2O <=> Adenosine + L-Homocysteine (R00192, EC 3.13.2.1). Catalysed by adenosylhomocysteinase: ahcY (LBX01_10805).
4. L-Serine + L-Homocysteine => L-Cystathionine. Reaction R01290.

Further reactions
* 5-Methyltetrahydrofolate <=> Tetrahydrofolate. 5-Methyltetrahydrofolate + L-Homocysteine <=> Tetrahydrofolate + L-Methionine (R00946, EC 2.1.1.13). Catalysed by 5-methyltetrahydrofolate--homocysteine methyltransferase: metH (LBX01_08815).
* Tetrahydrofolate <=> 5,10-Methylenetetrahydrofolate. [Protein]-S8-aminomethyldihydrolipoyllysine + Tetrahydrofolate <=> Dihydrolipoylprotein + 5,10-Methylenetetrahydrofolate + Ammonia (R04125, EC 2.1.2.10). Catalysed by glycine cleavage system T protein (aminomethyltransferase): gcvT (LBX01_08820).
* 5,10-Methylenetetrahydrofolate <=> Dihydrofolate. dUMP + 5,10-Methylenetetrahydrofolate <=> Dihydrofolate + dTMP (R02101, EC 2.1.1.45). Catalysed by thymidylate synthase: thyA (LBX01_12735).
* 5,10-Methylenetetrahydrofolate => 5-Methyltetrahydrofolate. 5-Methyltetrahydrofolate + NAD+ <=> 5,10-Methylenetetrahydrofolate + NADH + H+ (R07168, EC 1.5.1.54). Catalysed by methylenetetrahydrofolate reductase (NADH): metF (LBX01_08805).
* 5,10-Methenyltetrahydrofolate => Folinic acid. Folinic acid <=> 5,10-Methenyltetrahydrofolate + H2O (R02300, EC 2.1.2.10). Catalysed by glycine cleavage system T protein (aminomethyltransferase): gcvT.
* 5,10-Methenyltetrahydrofolate => Tetrahydrofolate. 5'-Phosphoribosylglycinamide + 5,10-Methenyltetrahydrofolate + H2O <=> 5'-Phosphoribosyl-N-formylglycinamide + Tetrahydrofolate (R04326, EC 2.1.2.2). Catalysed by phosphoribosylglycinamide formyltransferase 1: purN (LBX01_13595).
* 10-Formyltetrahydrofolate => Tetrahydrofolate. 10-Formyltetrahydrofolate + H2O <=> Formate + Tetrahydrofolate (R00944, EC 3.5.1.10). Catalysed by formyltetrahydrofolate deformylase: purU (LBX01_16460).
* 10-Formyltetrahydrofolate <=> Tetrahydrofolate. 10-Formyltetrahydrofolate + 5'-Phosphoribosylglycinamide <=> Tetrahydrofolate + 5'-Phosphoribosyl-N-formylglycinamide (R04325, EC 2.1.2.2). Catalysed by phosphoribosylglycinamide formyltransferase 1: purN.
* 10-Formyltetrahydrofolate <=> Tetrahydrofolate. 10-Formyltetrahydrofolate + 1-(5'-Phosphoribosyl)-5-amino-4-imidazolecarboxamide <=> Tetrahydrofolate + 1-(5'-Phosphoribosyl)-5-formamido-4-imidazolecarboxamide (R04560, EC 2.1.2.3). Catalysed by phosphoribosylaminoimidazolecarboxamide formyltransferase / IMP cyclohydrolase: purH (LBX01_05355).

Other genes on the map
* gcvPA (LBX01_08830): glycine cleavage system P protein (glycine dehydrogenase) subunit 1 [K00282; EC 1.4.4.2]
* lpdA (LBX01_10145): dihydrolipoyl dehydrogenase [K00382; EC 1.8.1.4]
* lpdA (LBX01_11305): dihydrolipoyl dehydrogenase [K00382; EC 1.8.1.4]
* gcvH (LBX01_08825): glycine cleavage system H protein [K02437]
